acyl-[acyl-carrier protein] thioesterase pathway in an organism or community that the file does not name
Subsystem of GCA_900106755.1 (dienerlab/2026_strain_course), a genome-scale metabolic model of an organism or community that the file does not name. It holds 6 reactions and 3 genes.

1. Dodecanoyl-[acyl-carrier-protein] hydrolase, EC 3.1.2.21
   H2O + Dodecanoyl-ACP → H+ + ACP + ddca  (cytosol)
   Genes: FNNN01000002_1_310 or FNNN01000003_1_92 or FNNN01000019_1_39
   KEGG R04014; MetaNetX MNXR108591

2. fatty-acyl-ACP hydrolase, EC 3.1.2.14
   H2O + Decanoyl-ACP → H+ + ACP + Decanoate  (cytosol)
   KEGG R08158; MetaNetX MNXR111735

3. fatty-acyl-ACP hydrolase, EC 3.1.2.14
   H2O + Myristoyl-ACP → H+ + ACP + Myristic acid  (cytosol)
   KEGG R08159; MetaNetX MNXR111736

4. fatty-acyl-ACP hydrolase, EC 3.1.2.14
   H2O + Octanoyl-ACP → H+ + ACP + octanoate  (cytosol)
   KEGG R08157; MetaNetX MNXR111734

5. fatty-acyl-ACP hydrolase, EC 3.1.2.14
   H2O + Octadecanoyl-ACP → H+ + ACP + ocdca  (cytosol)

6. RXN-9548, EC 3.1.2.14
   H2O + Stearoyl-[acyl-carrier protein] → H+ + ACP + ocdca  (cytosol)

Genes: FNNN01000002_1_310, FNNN01000003_1_92, FNNN01000019_1_39